Starch and sucrose metabolism in Deinococcus radiopugnans
Subsystem of KBase model GCF_000800395.1, a genome-scale metabolic model of Deinococcus radiopugnans. It holds 9 reactions and 10 genes.
The model file names no subsystems; reactions are grouped by the subsystem or pathway that their identifiers have in BiGG, VMH, KEGG or MetaCyc, so a group may be only a fragment of its pathway.

1. maltose glucohydrolase, EC 3.2.1.20
   H2O + Maltose → 2 D-Glucose  (cytosol)
   Genes: QR90_RS06345 and QR90_RS15065 and QR90_RS10480
   KEGG R06084

2. Amylomaltase (maltotetraose), EC 2.4.1.25, 2.4.1.8, 3.2.1.20
   Maltose + Maltotetraose ⇌ D-Glucose + Maltopentaose  (cytosol)
   Genes: QR90_RS10735

3. Amylomaltase (maltopentaose), EC 2.4.1.25, 2.4.1.8, 3.2.1.20
   Maltose + Maltopentaose ⇌ D-Glucose + Maltohexaose  (cytosol)
   Genes: QR90_RS10735

4. Amylomaltase (maltotriose), EC 2.4.1.25, 2.4.1.8, 3.2.1.20
   Maltose + Amylotriose ⇌ D-Glucose + Maltotetraose  (cytosol)
   Genes: QR90_RS10735

5. Maltose alpha-D-glucosylmutase, EC 5.4.99.16
   Maltose ⇌ TRHL  (cytosol)
   Genes: QR90_RS10895
   KEGG R06218

6. cellobiose glucohydrolase, EC 3.2.1.21
   H2O + CELB → 2 beta-D-Glucose  (cytosol)
   Genes: QR90_RS07865 and QR90_RS07855
   KEGG R06092

7. cellobiose glucohydrolase, EC 3.2.1.21, 3.2.1.74
   H2O + CELB → 2 D-Glucose  (cytosol)
   Genes: QR90_RS07865 and QR90_RS07855
   KEGG R06104

8. sucrose:phosphate alpha-D-glucosyltransferase, EC 2.4.1.7
   Phosphate + Sucrose ⇌ D-Fructose + Glucose-1-phosphate  (cytosol)
   Genes: QR90_RS12490 and QR90_RS04310
   KEGG R06034

9. ATP:alpha-D-glucose-1-phosphate adenylyltransferase, EC 2.7.7.27
   ATP + Glucose-1-phosphate ⇌ PPi + ADPglucose  (cytosol)
   Genes: QR90_RS03815
   KEGG R00948

Genes: QR90_RS06345, QR90_RS15065, QR90_RS10480, QR90_RS10735, QR90_RS10895, QR90_RS03815, QR90_RS07865, QR90_RS07855, QR90_RS12490, QR90_RS04310